Histidine metabolism in Fusobacterium nucleatum subsp vincentii 3 1 27
Subsystem of AGORA2 Fusobacterium nucleatum subsp vincentii 3 1 27, a genome-scale metabolic model of Fusobacterium nucleatum subsp vincentii 3 1 27, version 2.01. It holds 4 reactions and 4 genes.

- L-histidine → Ammonium + Urocanate in the cytosol. Histidase (EC 4.3.1.3), encoded by 469602.3.peg.1166.
- H2O + Urocanate → 4-Imidazolone-5-propanoate in the cytosol. Urocanase (EC 4.2.1.49), encoded by 469602.3.peg.1165.
- 4-Imidazolone-5-propanoate + H2O → N-Formimidoyl-L-glutamate + H+ in the cytosol. Imidazolonepropionase (EC 3.5.2.7), encoded by 469602.3.peg.1216.
- N-Formimidoyl-L-glutamate + H2O + H+ → Formamide + L-glutamate in the cytosol. formimidoylglutamase (EC 3.5.3.8), encoded by 469602.3.peg.1302.